Heme synthesis in Staphylococcus aureus M1062
Subsystem of AGORA2 Staphylococcus aureus M1062, a genome-scale metabolic model of Staphylococcus aureus M1062, version 2.01. It holds 10 reactions and 10 genes.

1. glutamate-1-semialdehyde aminotransferase (G1SAT), EC 5.4.3.8
   L-Glutamate 1-semialdehyde ⇌ 5-Amino-4-oxopentanoate  (cytosol)
   Genes: WUY_RS12840 or WUY_RS11720

2. Porphobilinogen Synthase (PPBNGS), EC 4.2.1.24
   2 5-Amino-4-oxopentanoate → 2 H2O + H+ + Porphobilinogen  (cytosol)
   Genes: WUY_RS11725

3. Hydroxymethylbilane Synthase (HMBS), EC 2.5.1.61, 4.3.1.8
   H2O + 4 Porphobilinogen → Hydroxymethylbilane + 4 Ammonium  (cytosol)
   Genes: WUY_RS11735

4. Uroporphyrinogen-Iii Synthase (UPP3S), EC 4.2.1.75
   Hydroxymethylbilane → H2O + Uroporphyrinogen III  (cytosol)
   Genes: WUY_RS11730

5. Uroporphyrinogen Decarboxylase (Uroporphyrinogen Iii) (UPPDC1), EC 4.1.1.37
   4 H+ + Uroporphyrinogen III → 4 CO2 + Coproporphyrinogen III  (cytosol)
   Genes: WUY_RS12555

6. Coproporphyrinogen Oxidase (O2 Required) (CPPPGO), EC 1.3.3.3
   Coproporphyrinogen III + 2 H+ + O2 → 2 CO2 + 2 H2O + Protoporphyrinogen IX  (cytosol)
   Genes: WUY_RS11290

7. protoporphyrin hydrolase (PPPH), EC 1.3.3.4
   3 O2 + 2 Protoporphyrinogen IX → 6 H2O + 2 Protoporphyrin  (cytosol)
   Genes: WUY_RS12545

8. Ferrochelatase, Cytosol (FCLTc)
   Fe2+ + Protoporphyrin → 2 H+ + Protoheme  (cytosol)
   Genes: WUY_RS12550

9. Heme O synthase (HEMEOS), EC 2.5.1.-
   Farnesyl diphosphate + H2O + Protoheme → Heme O + Diphosphate  (cytosol)
   Genes: WUY_RS08990

10. uroporphyrinogen decarboxylase (uroporphyrinogen I) (UPPDC2b), EC 4.1.1.37
   UroporphyrinogenI + 4 H+ → 4 CO2 + Coproporphyrinogen I  (cytosol)
   Genes: WUY_RS12555